Histidine metabolism in Staphylococcus aureus M0562
Subsystem of AGORA2 Staphylococcus aureus M0562, a genome-scale metabolic model of Staphylococcus aureus M0562, version 2.01. It holds 17 reactions and 16 genes.

1. ATP phosphoribosyltransferase, EC 2.4.2.17
   ATP + 5-Phospho-alpha-D-ribose 1-diphosphate → Diphosphate + 1-(5-Phosphoribosyl)-ATP  (cytosol)
   Genes: 1158535.3.2579_2.peg
   MetaNetX MNXR68424

2. phosphoribosyl-ATP pyrophosphatase, EC 3.6.1.31
   Water + 1-(5-Phosphoribosyl)-ATP → proton + Diphosphate + 1-(5-Phosphoribosyl)-AMP  (cytosol)
   Genes: 1158535.3.2571_5_4.peg
   MetaNetX MNXR4426

3. phosphoribosyl-AMP cyclohydrolase, EC 3.5.4.19
   Water + 1-(5-Phosphoribosyl)-AMP → 1-(5-Phosphoribosyl)-5-[(5-phosphoribosylamino)methylideneamino]imidazole-4-carboxamide  (cytosol)
   Genes: 1158535.3.2571_5_4.peg
   MetaNetX MNXR4424

4. 1-(5-phosphoribosyl)-5-[(5-phosphoribosylamino)methylideneamino)imidazole-4-carboxamide isomerase, EC 5.3.1.16
   1-(5-Phosphoribosyl)-5-[(5-phosphoribosylamino)methylideneamino]imidazole-4-carboxamide ⇌ 5-[(5-phospho-1-deoxyribulos-1-ylamino)methylideneamino]-1-(5-phosphoribosyl)imidazole-4-carboxamide  (cytosol)
   Genes: 1158535.3.2573_6.peg
   MetaNetX MNXR4439

5. Imidazole-glycerol-3-phosphate synthase, EC 2.4.2.-
   L-glutamine + 5-[(5-phospho-1-deoxyribulos-1-ylamino)methylideneamino]-1-(5-phosphoribosyl)imidazole-4-carboxamide → 5-Amino-1-(5-Phospho-D-ribosyl)imidazole-4-carboxamide + D-erythro-1-(Imidazol-4-yl)glycerol 3-phosphate + L-glutamate + proton  (cytosol)
   Genes: 1158535.3.2574_7.peg
   MetaNetX MNXR31741

6. imidazoleglycerol-phosphate dehydratase, EC 4.2.1.19
   D-erythro-1-(Imidazol-4-yl)glycerol 3-phosphate → Water + 3-(Imidazol-4-yl)-2-oxopropyl phosphate  (cytosol)
   Genes: 1158535.3.2575_8.peg
   MetaNetX MNXR3090

7. Histidinol-phosphate aminotransferase (EC 2.6.1.9)
   2-Oxoglutarate + L-Histidinol phosphate ⇌ L-glutamate + 3-(Imidazol-4-yl)-2-oxopropyl phosphate  (cytosol)
   Genes: UII_RS07260 and UII_RS17020
   MetaNetX MNXR31722

8. histidinol-phosphatase, EC 3.1.3.15
   Water + L-Histidinol phosphate → L-Histidinol + hydrogenphosphate  (cytosol)
   MetaNetX MNXR2969

9. histidinol dehydrogenase, EC 1.1.1.23
   Water + L-Histidinol + 2 Nicotinamide adenine dinucleotide → 3 proton + L-histidine + 2 Nicotinamide adenine dinucleotide - reduced  (cytosol)
   Genes: 1158535.3.2577_15.peg
   MetaNetX MNXR2968

10. Histidase, EC 4.3.1.3
   L-histidine → Ammonium + Urocanate  (cytosol)
   Genes: UII_RS17235
   MetaNetX MNXR83116

11. Urocanase, EC 4.2.1.49
   Water + Urocanate → 4-Imidazolone-5-propanoate  (cytosol)
   Genes: UII_RS15325
   KEGG R02914; MetaNetX MNXR105150

12. Imidazolonepropionase, EC 3.5.2.7
   4-Imidazolone-5-propanoate + Water → N-Formimidoyl-L-glutamate + proton  (cytosol)
   Genes: UII_RS15320
   Rhea 23663; KEGG R02288; MetaNetX MNXR100896

13. formimidoylglutamase, EC 3.5.3.8
   N-Formimidoyl-L-glutamate + Water + proton → Formamide + L-glutamate  (cytosol)
   Genes: UII_RS15340
   MetaNetX MNXR33152

14. L-histidinol:NAD+ oxidoreductase
   L-Histidinol + Nicotinamide adenine dinucleotide ⇌ proton + L-Histidinal + Nicotinamide adenine dinucleotide - reduced  (cytosol)
   Genes: UII_RS17025
   MetaNetX MNXR58251

15. L-histidinal:NAD+ oxidoreductase
   Water + L-Histidinal + Nicotinamide adenine dinucleotide → 2 proton + L-histidine + Nicotinamide adenine dinucleotide - reduced  (cytosol)
   Genes: UII_RS17025
   MetaNetX MNXR59227

16. Imidazole Acetaldeyde Dehydrogenase, EC 1.2.1.3
   Water + imidazole-4-acetaldehyde + Nicotinamide adenine dinucleotide → 2 proton + imidazol-4-ylacetate + Nicotinamide adenine dinucleotide - reduced  (cytosol)
   Genes: UII_RS14295 or UII_RS13380
   Rhea 31062; KEGG R04065; MetaNetX MNXR95745

17. iad[c] amidohydrolase, EC 3.5.1.4
   Water + Indole-3-acetamide → indole-3-acetate + Ammonium  (cytosol)
   Genes: UII_RS13850
   MetaNetX MNXR81679

Genes: 1158535.3.2579_2.peg, UII_RS15340, UII_RS17235, 1158535.3.2577_15.peg, UII_RS17025, UII_RS07260, UII_RS17020, 1158535.3.2574_7.peg, 1158535.3.2575_8.peg, UII_RS14295, UII_RS13380, UII_RS13850, UII_RS15320, 1158535.3.2571_5_4.peg, 1158535.3.2573_6.peg, UII_RS15325